AGORA2 Escherichia coli O103H25 str NIPH 11060424: Others
Organism: Escherichia coli O103H25 str NIPH 11060424
6 reactions and 8 genes.

1. Carnityl-CoA dehydratse, EC 4.2.1.149
   L-Carnitinyl-CoA ⇌ crotonobetainyl-CoA + H2O  (cytosol)
   Genes: WP_000004397.1 or M3E_RS0100145

2. 2,3-dihydroxybenzoate adenylate synthase, EC 2.7.7.58
   2,3-Dihydroxybenzoate + ATP + H+ → (2,3-Dihydroxybenzoyl)adenylate + Diphosphate  (cytosol)
   Genes: M3E_RS0103055

3. Protein arginine iminohydrolase
   L-Arginyl-Protein + H2O + H+ ⇌ Ammonium + Protein L-citrulline  (cytosol)
   Genes: M3E_RS0102410

4. NADPH protein-disulfide oxidoreductase
   NADP+ + Protein dithiol ⇌ H+ + NADPH + Protein disulfide  (cytosol)
   Genes: M3E_RS0123075

5. triphosphoribosyl-dephospho-CoA synthase
   ATP + Dephospho-CoA + H+ ⇌ Adenine + 2-(5-triphosphoribosyl)-3-dephospho-CoA  (cytosol)
   Genes: WP_001295473.1 or M3E_RS0113925

6. Peptide-methionine thioredoxin-disulfide S-oxidoreductase
   H2O + Peptide-L-methionine + Oxidized thioredoxin ⇌ Peptide-L-methionine (R)-S-oxide + Reduced thioredoxin  (cytosol)
   Genes: M3E_RS0109105